AGORA 1.03 Clostridium acetobutylicum ATCC 824: Pentose and glucuronate interconversions
Organism: Clostridium acetobutylicum ATCC 824
12 reactions and 15 genes.

1. L-arabinitol:NADP oxidoreductase
   L-arabinitol + NADP+ <-> L-arabinose + H+ + NADPH  (cytosol)
   Genes: g.602.peg.1438

2. L-arabinose isomerase, EC 5.3.1.4, 5.3.1.5
   L-arabinose <-> L-Ribulose  (cytosol)
   Genes: (g.602.peg.884 or g.602.peg.547) or (g.602.peg.2082 or g.602.peg.671)

3. D ribose aldose ketose isomerase
   D-ribose <-> D-ribulose  (cytosol)
   Genes: g.602.peg.2436

4. glucuronate isomerase (D-glucuronate), EC 5.3.1.12
   D-glucuronate <-> D-Fructuronate  (cytosol)
   Genes: g.602.peg.3229

5. Mannonate oxidoreductase, EC 1.1.1.57
   D-Mannonate + NAD+ <-> D-Fructuronate + H+ + NADH  (cytosol)
   Genes: g.602.peg.292

6. glucuronate isomerase (D-galacturonate), EC 5.3.1.12
   D-Galacturonate <-> D-Tagaturonate  (cytosol)
   Genes: g.602.peg.3229

7. tagaturonate reductase, EC 1.1.1.58
   D-Altronate + NAD+ <-> H+ + NADH + D-Tagaturonate  (cytosol)
   Genes: g.602.peg.3599 or g.602.peg.2389

8. D-mannonate hydrolyase, EC 4.2.1.8
   D-Mannonate -> 2-Dehydro-3-deoxy-D-gluconate + H2O  (cytosol)
   Genes: g.602.peg.434

9. L-ribulose-5-phosphate 3-epimerase
   L-Ribulose 5-phosphate <-> L-Xylulose 5-phosphate  (cytosol)
   Genes: 272562.1.peg.1885

10. L-ribulose-phosphate 4-epimerase, EC 5.1.3.4
   L-Ribulose 5-phosphate <-> D-xylulose 5-phosphate(2-)  (cytosol)
   Genes: g.602.peg.741

11. Rhamnulose-1-phosphate aldolase (xylulose-1-phosphate)
   L-Xylulose 1-phosphate -> Dihydroxyacetone phosphate + glycolaldehyde  (cytosol)
   Genes: g.602.peg.484

12. xylose isomerase, EC 5.3.1.5
   aldehydo-D-xylose <-> D-xylulose  (cytosol)
   Genes: g.602.peg.2537